Reactions with no subsystem in Clostridium sartagoforme AAU1
Subsystem of EMBL GEMs Clostridium sartagoforme AAU1, a genome-scale metabolic model of Clostridium sartagoforme AAU1. It holds 20 reactions and 15 genes.

1. Alcohol dehydrogenase (butanol) NADP depnedent, EC 1.1.1, 1.1.1.-, 1.1.1.1
   NADP+ + Butanol -> Butanal + H+ + NADPH  (cytosol)
   Genes: WP_016208183.1

2. Arsenate reductase (thioredoxin), EC 1.20.4.4
   Arsenate + Reduced thioredoxin -> Arsenite + H2O + Oxidized thioredoxin  (cytosol)
   Genes: WP_016206872.1

3. 3 hydroxyacyl CoA dehydratase  3 hydroxydodecanoyl CoA
   (S)-3-Hydroxydodecanoyl-CoA <-> H2O + Trans Dodec 2 enoyl CoA  (cytosol)
   Genes: WP_016205741.1

4. NAD(P)H-flavin oxidoreductase, EC 1.5.1.39
   Reduced FMN + NADP+ -> FMN + H+ + NADPH  (cytosol)
   Genes: WP_016208227.1

5. Glutaredoxin reductase, EC 1.8.4.2
   Glutaredoxin (oxidized) + 2 Reduced glutathione -> Glutaredoxin (reduced) + Oxidized glutathione  (cytosol)
   Genes: WP_016205927.1 or WP_016207719.1

6. SCYSSL
   2 Reduced glutathione + S-Sulfo-L-cysteine <-> L-Cysteine + Oxidized glutathione + H+ + Sulfite  (cytosol)

7. Cysteine lyase (nadph)
   L-Cysteine + H+ + NADPH -> L-Alanine + Hydrogen sulfide + NADP+  (cytosol)
   Genes: WP_016207294.1

8. Biomass reaction
   0.000215957 10-Formyltetrahydrofolate + 0.497466 L-Alanine + 0.000215957 S-Adenosyl-L-methionine + 0.286451 L-Arginine + 0.233442 L-Asparagine + 0.233442 L-Aspartate + 52.4155 ATP + 0.00504062 Calcium + 0.00504062 Chloride + 0.000557809 CoA + 9.68419e-05 Co2+ + 0.129292 CTP + 0.000686609 Cu2+ + 0.0886878 L-Cysteine + 0.0253397 DATP + 0.0261638 DCTP + 0.0261638 DGTP + 0.0253397 DTTP + 0.000215957 FAD + 0.00650293 Fe2+ + 0.00756142 Fe3+ + 0.254849 L-Glutamine + 0.254849 L-Glutamate + 0.59329 Glycine + 0.208303 GTP + 47.0666 H2O + 0.0917461 L-Histidine + 0.281354 L-Isoleucine + 0.189029 Potassium + 0.436303 L-Leucine + 0.332324 L-Lysine + 0.148832 L-Methionine + 0.00840103 Magnesium + 0.000215957 5,10-Methylenetetrahydrofolate + 0.000669178 Mn2+ + 9.68419e-05 Menaquinol 8 + 0.00177318 NAD+ + 0.000432883 NADP+ + 0.179414 L-Phenylalanine + 0.214074 L-Proline + 0.000215957 Pyridoxal 5'-phosphate + 0.000215957 Riboflavin + 0.208977 L-Serine + 0.004201 Sulfate + 0.000215957 5,6,7,8-Tetrahydrofolate + 0.000215957 Thiamine diphosphate + 0.245675 L-Threonine + 0.0550478 L-Tryptophan + 0.133541 L-Tyrosine + 0.0968419 Undecaprenyl-diphospho-N-acetylmuramoyl-(N-acetylglucosamine)-L-ala-D-glu-meso-2,6-diaminopimeloyl-D-ala-D-ala + 0.139553 UTP + 0.409798 L-Valine + 0.000330231 Zinc -> 52.2462 ADP + 52.2462 H+ + 52.242 Phosphate + 0.749462 Diphosphate  (cytosol)

9. O succinylhomoserine lyase  L cysteine
   L-Cysteine + O-Succinyl-L-homoserine -> H+ + Succinate + L Cystathionine  (cytosol)

10. Cystathionine g lyase
   H2O + L Cystathionine -> 2-Oxobutanoate + L-Cysteine + Ammonium  (cytosol)
   Genes: WP_016207661.1

11. Cystathionine b lyase
   H2O + L Cystathionine -> L-Homocysteine + Ammonium + Pyruvate  (cytosol)
   Genes: WP_016207661.1

12. Cystathionine b synthase
   L-Homocysteine + L-Serine -> H2O + L Cystathionine  (cytosol)

13. Pyruvate synthase
   CoA + Pyruvate + Ferredoxin (oxidized form 4:2) <-> Acetyl-CoA + CO2 + H+ + Ferredoxin (reduced form 4:2)  (cytosol)
   Genes: WP_016208888.1

14. Ferredoxin : nadp reductase
   H+ + NADH + 2 NADP+ + Ferredoxin (reduced form 4:2) -> NAD+ + 2 NADPH + Ferredoxin (oxidized form 4:2)  (cytosol)
   Genes: WP_016208185.1

15. Sulfite reductase (ferredoxin dependent)
   8 H+ + Sulfite + 3 Ferredoxin (reduced form 4:2) -> 3 H2O + Hydrogen sulfide + 3 Ferredoxin (oxidized form 4:2)  (cytosol)

16. Glutathione peroxidase
   Oxidized glutathione + 2 H2O <-> 2 Reduced glutathione + Hydrogen peroxide  (extracellular space)
   Genes: WP_016207665.1

17. 3 hydroxyacyl CoA dehydrogenase  acetoacetyl CoA
   Acetoacetyl-CoA + H+ + NADH <-> NAD+ + S 3 Hydroxybutyryl CoA  (cytosol)
   Genes: WP_016205737.1

18. 3 hydroxyacyl CoA dehydratase  3 hydroxybutanoyl CoA
   S 3 Hydroxybutyryl CoA <-> Crotonoyl-CoA + H2O  (cytosol)
   Genes: WP_016205741.1

19. Acetohydroxy acid isomeroreductase, EC 1.1.1.86
   (S)-2-Acetolactate + H+ + NADPH -> (R)-2,3-Dihydroxy-3-methylbutanoate + NADP+  (cytosol)
   Genes: WP_016205830.1

20. NADH oxidase, EC 1.6.3.3
   H+ + NADH + O2 -> Hydrogen peroxide + NAD+  (cytosol)
   Genes: WP_016205695.1 and WP_016205696.1